One subsystem of Gut microbiome atlas model msp_1081, a genome-scale metabolic model of Fusobacterium gonidiaformans (metagenomic species pangenome msp_1081): 11 reactions.
The model file names no subsystems; reactions are grouped by the subsystem or pathway that their identifiers have in BiGG, VMH, KEGG or MetaCyc, so a group may be only a fragment of its pathway.

1. Acetyl-CoA:acetyl-CoA C-acetyltransferase, EC 2.3.1.16, 2.3.1.9
   CoA + Acetoacetyl-CoA → 2 Acetyl-CoA  (cytosol)

2. Palmitoyl-CoA:oxygen 2-oxidoreductase, EC 1.3.3.6, 1.3.99.3, 1.3.99.13, 1.3.99.-
   FADH2 + (2E)-Hexadecenoyl-CoA → FAD + Palmitoyl-CoA  (cytosol)

3. (S)-3-Hydroxybutanoyl-CoA hydro-lyase, EC 4.2.1.17
   (S)-3-Hydroxybutyryl-CoA ⇌ H2O + Crotonyl-CoA  (cytosol)

4. Butanoyl-CoA:oxygen 2-oxidoreductase, EC 1.3.3.6, 1.3.99.2, 1.3.99.3, 1.3.99.-
   Crotonyl-CoA + FADH2 → FAD + Butyryl-CoA  (cytosol)

5. Octanoyl-CoA:oxygen 2-oxidoreductase, EC 1.3.3.6, 1.3.99.3, 1.3.99.13, 1.3.99.-
   FADH2 + (2E)-Octenoyl-CoA → FAD + Octanoyl-CoA  (cytosol)

6. Lauroyl-CoA:(acceptor) 2,3-oxidoreductase, EC 1.3.3.6, 1.3.99.3, 1.3.99.13, 1.3.99.-
   FADH2 + (2E)-Dodecenoyl-CoA → FAD + Lauroyl-CoA  (cytosol)

7. Tetradecanoyl-CoA:(acceptor) 2,3-oxidoreductase, EC 1.3.3.6, 1.3.99.3, 1.3.99.13, 1.3.99.-
   FADH2 + (2E)-Tetradecenoyl-CoA → FAD + Myristoyl-CoA  (cytosol)

8. Hexanoyl-CoA:(acceptor) 2,3-oxidoreductase, EC 1.3.3.6, 1.3.99.2, 1.3.99.3, 1.3.99.13, 1.3.99.-
   FADH2 + (2E)-Hexenoyl-CoA → FAD + Hexanoyl-CoA  (cytosol)

9. Decanoyl-CoA:(acceptor) 2,3-oxidoreductase, EC 1.3.3.6, 1.3.99.3, 1.3.99.13, 1.3.99.-
   FADH2 + (2E)-Decenoyl-CoA → FAD + Decanoyl-CoA  (cytosol)

10. primary_alcohol:NAD+ oxidoreductase, EC 1.1.1.1, 1.1.1.71
   NADH + H+ + RCHO → NAD + 1-Alcohol  (cytosol)

11. Rubredoxin:NAD+ oxidoreductase, EC 1.18.1.1, 1.18.1.4
   NAD + Reduced rubredoxin ⇌ NADH + H+ + Oxidized rubredoxin  (cytosol)

Subsystem: Fatty Acid Degradation